Cofactor and Prosthetic Group Biosynthesis in an organism or community that the file does not name
Subsystem of E_lenta (cdanielmachado/carveme_paper), a genome-scale metabolic model of an organism or community that the file does not name. It holds 93 reactions and 82 genes.
The model file names no subsystems; reactions are grouped by the subsystem or pathway that their identifiers have in BiGG, VMH, KEGG or MetaCyc, so a group may be only a fragment of its pathway.

reaction | equation | compartment | EC | gene rule | PMID
Acyl-carrier protein synthase | Apoprotein + CoA => Acyl carrier protein + H+ + Adenosine 3',5'-bisphosphate | cytosol | 2.7.8.7 | ACV56170_1 | -
S-adenosylmethione:2-demthylmenaquinole methyltransferase (menaquinone 8) | 2-Demethylmenaquinol 8 + S-Adenosyl-L-methionine => S-Adenosyl-L-homocysteine + H+ + Menaquinol 8 | cytosol | 2.1.1.163 | ACV56783_1 | -
4-amino-2-methyl-5-phosphomethylpyrimidine synthetase | 5-amino-1-(5-phospho-D-ribosyl)imidazole + H2O + NAD+ => 4-Amino-2-methyl-5-phosphomethylpyrimidine + 2 Formate + 3 H+ + NADH | cytosol | - | ACV56027_1 | -
Phosphomethylpyrimidine kinase | 4-Amino-2-methyl-5-phosphomethylpyrimidine + ATP => 2-Methyl-4-amino-5-hydroxymethylpyrimidine diphosphate + ADP | cytosol | 2.7.4.7 | ACV56024_1 | -
Thiamine-phosphate diphosphorylase | 2-Methyl-4-amino-5-hydroxymethylpyrimidine diphosphate + 4-Methyl-5-(2-phosphoethyl)-thiazole + H+ => Diphosphate + Thiamin monophosphate | cytosol | 2.5.1.3 | ACV55710_1 or ACV56024_1 or ACV56025_1 | -
Thiamine-phosphate kinase | ATP + Thiamin monophosphate => ADP + Thiamine diphosphate | cytosol | 2.7.4.16 | - | -
Aspartate 1-decarboxylase | L-Aspartate + H+ => Beta-Alanine + CO2 | cytosol | 4.1.1.15 | ACV56956_1 | -
Pantothenate synthase | Beta-Alanine + ATP + (R)-Pantoate => AMP + H+ + (R)-Pantothenate + Diphosphate | cytosol | 6.3.2.1 | ACV55302_1 or ACV56957_1 | -
Pantothenate kinase | ATP + (R)-Pantothenate => D-4'-Phosphopantothenate + ADP + H+ | cytosol | 2.7.1.33 | ACV55689_1 or ACV56811_1 | -
Phosphopantothenate-cysteine ligase | D-4'-Phosphopantothenate + CTP + L-Cysteine => N-((R)-4-Phosphopantothenoyl)-L-cysteine + CMP + H+ + Diphosphate | cytosol | 6.3.2.5 | ACV55530_1 | -
Phosphopantothenoylcysteine decarboxylase | N-((R)-4-Phosphopantothenoyl)-L-cysteine + H+ => CO2 + Pantetheine 4'-phosphate | cytosol | 4.1.1.36 | ACV55530_1 | -
Pantetheine-phosphate adenylyltransferase | ATP + H+ + Pantetheine 4'-phosphate => Dephospho-CoA + Diphosphate | cytosol | 2.7.7.3 | ACV55325_1 | -
Dephospho-CoA kinase | ATP + Dephospho-CoA => ADP + CoA + H+ | cytosol | 2.7.1.24 | ACV56474_1 | -
L-aspartate oxidase | L-Aspartate + Fumarate => H+ + Iminoaspartate + Succinate | cytosol | 1.5.99 | ACV54333_1 | -
Quinolinate synthase | Dihydroxyacetone phosphate + Iminoaspartate => 2 H2O + Phosphate + Quinolinate | cytosol | 2.5.1.72 | - | -
Nicotinate-nucleotide diphosphorylase (carboxylating) | 2 H+ + 5-Phospho-alpha-D-ribose 1-diphosphate + Quinolinate => CO2 + Nicotinate D-ribonucleotide + Diphosphate | cytosol | 2.4.2.19 | ACV56185_1 | -
Cyclic pyranopterin monophosphate synthase | GTP + H2O => Cyclic pyranopterin monophosphate + Diphosphate | cytosol | 4.1.99.18 | ACV56156_1 and ACV56602_1 | -
Molybdopterin synthase | Cyclic pyranopterin monophosphate + Cu2+ + 2 MoaD Protein with thiocarboxylate => 5 H+ + 2 MoaD Protein with carboxylate + Molybdopterin | cytosol | - | - | -
Molybdopterin synthase sulfurylase | ATP + H+ + MoaD Protein with carboxylate => MoaD Protein with bound AMP + Diphosphate | cytosol | - | ACV55713_1 or ACV56223_1 | -
MoaD sulfuration (nadh, assumed) | IscS with bound sulfur + MoaD Protein with bound AMP + NADH => AMP + IscS sulfur acceptor protein + MoaD Protein with thiocarboxylate + NAD+ | cytosol | - | - | -
ISC Cysteine desulfuration | L-Cysteine + IscS sulfur acceptor protein => L-Alanine + IscS with bound sulfur | cytosol | - | ACV55316_1 | -
Molybdopterin adenylyltransferase | ATP + H+ + Molybdopterin => Adenylated molybdopterin + Diphosphate | cytosol | 2.7.7.75 | ACV56738_1 | -
Bis-molybdenum cofactor synthase | Molybdenum cofactor + Adenylated molybdopterin => AMP + Bis-molybdenum cofactor + Cu2+ | cytosol | - | ACV55088_1 or ACV56739_1 | -
Bis-molybdopterin guanine dinucleotide synthase (single GDP) | Bis-molybdenum cofactor + GTP + H+ => Bis-molybdopterin mono-guanine dinucleotide + Diphosphate | cytosol | - | ACV54606_1 | -
Bis-molybdopterin guanine dinucleotide synthase | Bis-molybdopterin mono-guanine dinucleotide + GTP + H+ => Bis-molybdopterin guanine dinucleotide + Diphosphate | cytosol | - | ACV54606_1 | -
Molybdenum cofactor synthase | 2 H+ + Molybdate + Adenylated molybdopterin => AMP + Cu2+ + H2O + Molybdenum cofactor | cytosol | - | ACV55088_1 or ACV56739_1 | -
1-hydroxy-2-methyl-2-(E)-butenyl 4-diphosphate reductase (dmpp) | H+ + 1-hydroxy-2-methyl-2-(E)-butenyl 4-diphosphate + NADH => Dimethylallyl diphosphate + H2O + NAD+ | cytosol | 1.17.1.2 | ACV55304_1 or ACV56478_1 | -
Dimethylallyltranstransferase | Dimethylallyl diphosphate + Isopentenyl diphosphate => Geranyl diphosphate + Diphosphate | cytosol | 2.5.1.1 | ACV54562_1 | -
Geranyltranstransferase | Geranyl diphosphate + Isopentenyl diphosphate => Farnesyl diphosphate + Diphosphate | cytosol | 2.5.1.10 | ACV54562_1 or ACV56227_1 | -
Octaprenyl pyrophosphate synthase | Farnesyl diphosphate + 5 Isopentenyl diphosphate => All-trans-Octaprenyl diphosphate + 5 Diphosphate | cytosol | 2.5.1.90 | - | -
1,4-dihydroxy-2-naphthoate octaprenyltransferase | 1,4-Dihydroxy-2-naphthoate + All-trans-Octaprenyl diphosphate => 2-Demethylmenaquinone 8 + CO2 + H+ + Diphosphate | cytosol | - | ACV55562_1 | -
S-adenosylmethione:2-demethylmenaquinone methyltransferase | 2-Demethylmenaquinone 8 + S-Adenosyl-L-methionine => S-Adenosyl-L-homocysteine + H+ + Menaquinone 8 | cytosol | - | ACV56783_1 | -
Undecaprenyl diphosphate synthase | Farnesyl diphosphate + 8 Isopentenyl diphosphate => 8 Diphosphate + Undecaprenyl diphosphate | cytosol | 2.5.1, 2.5.1.31, 2.5.1. | ACV56427_1 | -
1-deoxy-D-xylulose 5-phosphate synthase | Glyceraldehyde 3-phosphate + H+ + Pyruvate => CO2 + 1-deoxy-D-xylulose 5-phosphate | cytosol | 2.2.1.7 | ACV56492_1 | -
1-deoxy-D-xylulose reductoisomerase | 1-deoxy-D-xylulose 5-phosphate + H+ + NADPH => 2-C-methyl-D-erythritol 4-phosphate + NADP+ | cytosol | 1.1.1.267 | ACV56425_1 | -
2-C-methyl-D-erythritol 4-phosphate cytidylyltransferase | 2-C-methyl-D-erythritol 4-phosphate + CTP + H+ => 4-(cytidine 5'-diphospho)-2-C-methyl-D-erythritol + Diphosphate | cytosol | 2.7.7.60 | ACV56196_1 | -
4-(cytidine 5'-diphospho)-2-C-methyl-D-erythritol kinase | 4-(cytidine 5'-diphospho)-2-C-methyl-D-erythritol + ATP => 2-phospho-4-(cytidine 5'-diphospho)-2-C-methyl-D-erythritol + ADP + H+ | cytosol | 2.7.1.148 | ACV54083_1 | -
2-C-methyl-D-erythritol 2,4-cyclodiphosphate synthase | 2-phospho-4-(cytidine 5'-diphospho)-2-C-methyl-D-erythritol => 2-C-methyl-D-erythritol 2,4-cyclodiphosphate + CMP | cytosol | 4.6.1.12 | ACV56195_1 | -
Thiazole phosphate synthesis | ATP + L-Cysteine + 1-deoxy-D-xylulose 5-phosphate + L-Tyrosine => 4-Methyl-5-(2-phosphoethyl)-thiazole + L-Alanine + AMP + CO2 + H+ + H2O + Diphosphate + 4-Hydroxy-benzyl alcohol | cytosol | - | ACV55712_1 or (ACV55626_1 and ACV56223_1) | -
Erythrose 4-phosphate dehydrogenase | D-Erythrose 4-phosphate + H2O + NAD+ <=> 4-Phospho-D-erythronate + 2 H+ + NADH | cytosol | 1.2.1.72 | ACV55744_1 | -
Erythronate 4-phosphate (4per) dehydrogenase | 4-Phospho-D-erythronate + NAD+ <=> H+ + NADH + 2-Oxo-3-hydroxy-4-phosphobutanoate | cytosol | 1.1.1.290 | - | -
O-Phospho-4-hydroxy-L-threonine:2-oxoglutarate aminotransferase | L-Glutamate + 2-Oxo-3-hydroxy-4-phosphobutanoate <=> 2-Oxoglutarate + O-Phospho-4-hydroxy-L-threonine | cytosol | 2.6.1.52 | ACV55293_1 | -
4-Hydroxy-L-threonine synthase | H2O + O-Phospho-4-hydroxy-L-threonine => 4-Hydroxy-L-threonine + Phosphate | cytosol | 4.2.3.1 | ACV54552_1 | -
4-Hydroxy-L-threonine kinase | 4-Hydroxy-L-threonine + ATP => ADP + H+ + O-Phospho-4-hydroxy-L-threonine | cytosol | 2.7.1 | - | -
GDP diphosphokinase | ATP + GDP => AMP + H+ + Guanosine 3',5'-bis(diphosphate) | cytosol | 2.7.6.5 | ACV56668_1 | -
Guanosine-3',5'-bis(diphosphate) 3'-diphosphatase | H2O + Guanosine 3',5'-bis(diphosphate) => GDP + Diphosphate | cytosol | 3.1.7.2 | ACV54211_1 | -
Glutathione oxidoreductase | Oxidized glutathione + H+ + NADPH <=> 2 Reduced glutathione + NADP+ | cytosol | 1.8.1.7 | - | -
GTP cyclohydrolase I | GTP + H2O => 2-Amino-4-hydroxy-6-(erythro-1,2,3-trihydroxypropyl)dihydropteridine triphosphate + Formate + H+ | cytosol | 3.5.4.16 | ACV54115_1 | -
Dihydroneopterin triphosphate pyrophosphatase | 2-Amino-4-hydroxy-6-(erythro-1,2,3-trihydroxypropyl)dihydropteridine triphosphate + H2O => Dihydroneopterin monophosphate + H+ + Diphosphate | cytosol | 3.6.1.67 | ACV55037_1 | -
Dihydroneopterin monophosphate dephosphorylase | Dihydroneopterin monophosphate + H2O => Dihydroneopterin + Phosphate | cytosol | 3.6.1.- | ACV55037_1 | -
Dihydroneopterin aldolase reversible | Dihydroneopterin <=> 6-hydroxymethyl dihydropterin + Glycolaldehyde | cytosol | 4.1.2.25 | ACV55058_1 | -
6-hydroxymethyl-dihydropterin pyrophosphokinase | 6-hydroxymethyl dihydropterin + ATP => 6-hydroxymethyl-dihydropterin pyrophosphate + AMP + H+ | cytosol | 2.7.6.3 | - | -
Dihydropteroate synthase | 4-Aminobenzoate + 6-hydroxymethyl-dihydropterin pyrophosphate => Dihydropteroate + Diphosphate | cytosol | 2.5.1.15 | ACV56840_1 | -
Dihydrofolate synthase | ATP + Dihydropteroate + L-Glutamate => ADP + 7,8-Dihydrofolate + H+ + Phosphate | cytosol | 6.3.2.17 | ACV56727_1 | -
Dihydrofolate reductase | 7,8-Dihydrofolate + H+ + NADPH <=> NADP+ + 5,6,7,8-Tetrahydrofolate | cytosol | 1.5.1.3 | - | -
GTP diphosphokinase | ATP + GTP => AMP + Guanosine 3'-diphosphate 5'-triphosphate + H+ | cytosol | 2.7.6.5 | ACV54212_1 or ACV56668_1 | -
Guanosine 3'-diphosphate 5'-triphosphate 3'-diphosphatase | Guanosine 3'-diphosphate 5'-triphosphate + H2O => GTP + Diphosphate | cytosol | 3.1.7.2 | ACV54211_1 | -
Guanosine-5'-triphosphate,3'-diphosphate diphosphatase | Guanosine 3'-diphosphate 5'-triphosphate + H2O => H+ + Phosphate + Guanosine 3',5'-bis(diphosphate) | cytosol | 3.6.1.40 | ACV54699_1 | -
Hydroxymethylpyrimidine kinase (ATP) | 4-Amino-5-hydroxymethyl-2-methylpyrimidine + ATP => 4-Amino-2-methyl-5-phosphomethylpyrimidine + ADP + H+ | cytosol | 2.7.1.49 | ACV56024_1 or ACV56937_1 | -
Isochorismate synthase | Chorismate <=> Isochorismate | cytosol | 5.4.4.2 | ACV56920_1 | -
1-hydroxy-2-methyl-2-(E)-butenyl 4-diphosphate reductase (ipdp) | H+ + 1-hydroxy-2-methyl-2-(E)-butenyl 4-diphosphate + NADH => H2O + Isopentenyl diphosphate + NAD+ | cytosol | 1.17.1.2 | ACV55304_1 or ACV56478_1 | -
3-methyl-2-oxobutanoate hydroxymethyltransferase | 3-Methyl-2-oxobutanoate + H2O + 5,10-Methylenetetrahydrofolate => 2-Dehydropantoate + 5,6,7,8-Tetrahydrofolate | cytosol | 2.1.2.11 | ACV56958_1 | -
2-dehydropantoate 2-reductase | 2-Dehydropantoate + H+ + NADPH => NADP+ + (R)-Pantoate | cytosol | 1.1.1.169 | ACV55839_1 | -
NAD diphosphatase | H2O + NAD+ => AMP + 2 H+ + NMN | cytosol | 3.6.1.9 | ACV56167_1 | -
NAD kinase | ATP + NAD+ => ADP + H+ + NADP+ | cytosol | 2.7.1.23 | ACV56079_1 | -
NAD synthase (nh3) | ATP + Deamino-NAD+ + Ammonium => AMP + H+ + NAD+ + Diphosphate | cytosol | 6.3.1.5 | ACV56775_1 | -
Nicotinamidase | H2O + Nicotinamide => Nicotinate + Ammonium | cytosol | 3.5.1.19 | ACV54206_1 or ACV54378_1 | -
Nicotinic acid mononucleotide pyrophosphorylase | ATP + H2O + Nicotinate + 5-Phospho-alpha-D-ribose 1-diphosphate => ADP + Nicotinate D-ribonucleotide + Phosphate + Diphosphate | cytosol | 6.3.4.21 | ACV55118_1 | -
Pyridoxamine kinase | ATP + Pyridoxamine => ADP + H+ + Pyridoxamine 5'-phosphate | cytosol | 2.7.1.35 | ACV56937_1 | -
Pyridoxamine 5'-phosphate oxidase | H2O + O2 + Pyridoxamine 5'-phosphate => Hydrogen peroxide + Ammonium + Pyridoxal 5'-phosphate | cytosol | 1.4.3.5 | ACV55309_1 | -
Pyridoxal 5-phosphate phosphatase | H2O + Pyridoxal 5'-phosphate => Phosphate + Pyridoxal | cytosol | 3.1.3.74 | ACV56687_1 | -
Pyridoxal kinase | ATP + Pyridoxal => ADP + H+ + Pyridoxal 5'-phosphate | cytosol | 2.7.1.35 | ACV56937_1 | -
Riboflavin kinase | ATP + Riboflavin => ADP + FMN + H+ | cytosol | 2.7.1.26 | ACV54281_1 or ACV55771_1 | -
FMN adenylyltransferase | ATP + FMN + H+ => FAD + Diphosphate | cytosol | 2.7.7.2 | ACV55771_1 | -
FMN reductase | FMN + H+ + NADH => Reduced FMN + NAD+ | cytosol | 1.5.1.42 | ACV54346_1 or ACV55248_1 | -
Ribosylnicotinamide kinase | ATP + N Ribosylnicotinamide C11H15N2O5 => ADP + H+ + NMN | cytosol | 2.7.1.22 | ACV55799_1 | -
O-succinylbenzoate-CoA synthase | 2-Succinyl-6-hydroxy-2,4-cyclohexadiene-1-carboxylate => H2O + O-Succinylbenzoate | cytosol | 4.2.1.113 | ACV56914_1 | -
O-succinylbenzoate-CoA ligase | ATP + CoA + O-Succinylbenzoate => AMP + Diphosphate + O-Succinylbenzoyl-CoA | cytosol | 6.2.1.26 | ACV57041_1 | -
Naphthoate synthase | O-Succinylbenzoyl-CoA => CoA + 1,4-Dihydroxy-2-naphthoate | cytosol | 4.1.3.36 | ACV56915_1 | -
5'-deoxyadenosine nuclosidase | 5'-Deoxyadenosine + H2O => 5'-deoxyribose + Adenine | cytosol | - | - | -
Oxygen Independent coproporphyrinogen-III oxidase | 2 S-Adenosyl-L-methionine + Coproporphyrinogen III => 2 CO2 + 2 5'-Deoxyadenosine + 2 L-Methionine + Protoporphyrinogen IX | cytosol | 1.3.99.22 | ACV54506_1 or ACV55617_1 | -
Protoporphyrinogen oxidase (aerobic) | 1.5 O2 + Protoporphyrinogen IX => 3 H2O + Protoporphyrin | cytosol | 1.3.3.4 | ACV55854_1 | -
Ferrochelatase | Fe2+ + Protoporphyrin => 2 H+ + Protoheme | cytosol | 4.99.1.1 | ACV55529_1 | -
Glutamate-1-semialdehyde aminotransferase | L-Glutamate 1-semialdehyde <=> 5-Amino-4-oxopentanoate | cytosol | 5.4.3.8 | ACV56028_1 | -
Porphobilinogen synthase | 2 5-Amino-4-oxopentanoate => H+ + 2 H2O + Porphobilinogen | cytosol | 4.2.1.24 | ACV56030_1 | -
Hydroxymethylbilane synthase | H2O + 4 Porphobilinogen => Hydroxymethylbilane + 4 Ammonium | cytosol | 4.3.1.8 | ACV56033_1 | -
Uroporphyrinogen-III synthase | Hydroxymethylbilane => H2O + Uroporphyrinogen III | cytosol | 4.2.1.75 | ACV56032_1 | -
Uroporphyrinogen methyltransferase | 2 S-Adenosyl-L-methionine + Uroporphyrinogen III => 2 S-Adenosyl-L-homocysteine + Dihydrosirohydrochlorin + H+ | cytosol | 2.1.1.107 | ACV56032_1 or ACV56035_1 | -
Sirohydrochlorin dehydrogenase (NAD) | Dihydrosirohydrochlorin + NAD+ => H+ + NADH + Sirohydrochlorin | cytosol | 1.3.1.76 | ACV56035_1 | -
Sirohydrochlorin ferrochelatase | Fe2+ + Sirohydrochlorin => 3 H+ + Siroheme | cytosol | 4.99.1.4 | ACV56035_1 | -
Uroporphyrinogen decarboxylase (uroporphyrinogen III) | 4 H+ + Uroporphyrinogen III => 4 CO2 + Coproporphyrinogen III | cytosol | 4.1.1.37 | - | -
Glutamyl-tRNA reductase | L-Glutamyl-tRNA(Glu) + H+ + NADPH => L-Glutamate 1-semialdehyde + NADP+ + TRNA (Glu) | cytosol | 1.2.1.70 | ACV56034_1 | -
Glutamyl-tRNA synthetase | ATP + L-Glutamate + TRNA (Glu) => AMP + L-Glutamyl-tRNA(Glu) + Diphosphate | cytosol | 6.1.1.24 | ACV55271_1 or ACV55554_1 | -

Genes: ACV54552_1, ACV56170_1, ACV56783_1, ACV56027_1, ACV56956_1, ACV54333_1, ACV55088_1, ACV56739_1, ACV54606_1, ACV54083_1, ACV56156_1, ACV56602_1, ACV54506_1, ACV55617_1, ACV56727_1, ACV55562_1, ACV55058_1, ACV56840_1, ACV54562_1, ACV55304_1, ACV56478_1, ACV55037_1, ACV56474_1, ACV55839_1, ACV56425_1, ACV56492_1, ACV55744_1, ACV55529_1, ACV55771_1, ACV54346_1, ACV55248_1, ACV56028_1, ACV56668_1, ACV54211_1, ACV56034_1, ACV55271_1, ACV55554_1, ACV56227_1, ACV54115_1, ACV54699_1, ACV54212_1, ACV56033_1, ACV56024_1, ACV56937_1, ACV56920_1, ACV55316_1, ACV56195_1, ACV56196_1, ACV56958_1, ACV56738_1, ACV55713_1, ACV56223_1, ACV56167_1, ACV56079_1, ACV56775_1, ACV55118_1, ACV54206_1, ACV54378_1, ACV56185_1, ACV56915_1, ACV55293_1, ACV55302_1, ACV56957_1, ACV55689_1, ACV56811_1, ACV56030_1, ACV55530_1, ACV55854_1, ACV55325_1, ACV55309_1, ACV56687_1, ACV54281_1, ACV55799_1, ACV56035_1, ACV57041_1, ACV56914_1, ACV55712_1, ACV55626_1, ACV55710_1, ACV56025_1, ACV56427_1, ACV56032_1